Pathway: Nitrogen cycle - Jiella pelagia
KEGG pathway jie01310
Organism: Jiella pelagia (Prokaryotes > Bacteria > Alphaproteobacteria > Jiella)
The steps and any description are KEGG's general ones. This genome's genes are matched to them by orthology.
Only part of this genome's gene assignments is listed here.
Class: Pathway map

[Reactions]
* Nitrite => Ammonia. Ammonia + 3 NAD+ + 2 H2O <=> Nitrite + 3 NADH + 3 H+ (R00787, EC 1.7.1.4). Catalysed by nitrite reductase [NAD(P)H] small subunit: nirD (OH818_11305).
